A KEGG organism pathway
Organism: Lysinibacillus fusiformis (Prokaryotes > Bacteria > Bacilli > Lysinibacillus)
Genes are placed on KEGG's reference pathway by orthology. The organism may not use every step.

[Reaction sequence 1]
(1) Acetyl-[acyl-carrier protein] + Malonyl-[acyl-carrier protein] => Acetoacetyl-[acp]. Acetyl-[acyl-carrier protein] + Malonyl-[acyl-carrier protein] <=> Acetoacetyl-[acp] + CO2 + Acyl-carrier protein (R04355, EC 2.3.1.179). Catalysed by 3-oxoacyl-[acyl-carrier-protein] synthase II: HR49_12610, HR49_20080.
(2) Acetoacetyl-[acp] => (3R)-3-Hydroxybutanoyl-[acyl-carrier protein]. (3R)-3-Hydroxybutanoyl-[acyl-carrier protein] + NADP+ <=> Acetoacetyl-[acp] + NADPH + H+ (R04533, EC 1.1.1.100). Catalysed by 3-oxoacyl-[acyl-carrier protein] reductase: HR49_03565, HR49_10905, HR49_11420, HR49_11885, HR49_13615, HR49_14110, HR49_15145, HR49_16225, HR49_18125, HR49_18670, HR49_19370.
(3) (3R)-3-Hydroxybutanoyl-[acyl-carrier protein] => But-2-enoyl-[acyl-carrier protein]. (3R)-3-Hydroxybutanoyl-[acyl-carrier protein] <=> But-2-enoyl-[acyl-carrier protein] + H2O (R04428, EC 4.2.1.59). Catalysed by 3-hydroxyacyl-[acyl-carrier-protein] dehydratase: HR49_12790, HR49_20895.
(4) But-2-enoyl-[acyl-carrier protein] => Butyryl-[acp]. Butyryl-[acp] + NAD+ <=> But-2-enoyl-[acyl-carrier protein] + NADH + H+ (R04429, EC 1.3.1.9). Catalysed by enoyl-[acyl-carrier protein] reductase I: HR49_16755. Alternatively: Butyryl-[acp] + NADP+ <=> But-2-enoyl-[acyl-carrier protein] + NADPH + H+ (R04430, EC 1.3.1.10). Catalysed by enoyl-[acyl-carrier protein] reductase I: HR49_16755.
(5) Butyryl-[acp] + Malonyl-[acyl-carrier protein] => 3-Oxohexanoyl-[acp]. Butyryl-[acp] + Malonyl-[acyl-carrier protein] <=> 3-Oxohexanoyl-[acp] + CO2 + Acyl-carrier protein (R04952, EC 2.3.1.179). Catalysed by 3-oxoacyl-[acyl-carrier-protein] synthase II: HR49_12610, HR49_20080.
(6) 3-Oxohexanoyl-[acp] => (3R)-3-Hydroxyhexanoyl-[acyl-carrier protein]. (3R)-3-Hydroxyhexanoyl-[acyl-carrier protein] + NADP+ <=> 3-Oxohexanoyl-[acp] + NADPH + H+ (R04953, EC 1.1.1.100). Catalysed by 3-oxoacyl-[acyl-carrier protein] reductase: HR49_03565, HR49_10905, HR49_11420, HR49_11885, HR49_13615, HR49_14110, HR49_15145, HR49_16225, HR49_18125, HR49_18670, HR49_19370.
(7) (3R)-3-Hydroxyhexanoyl-[acyl-carrier protein] => trans-Hex-2-enoyl-[acp]. (3R)-3-Hydroxyhexanoyl-[acyl-carrier protein] <=> trans-Hex-2-enoyl-[acp] + H2O (R04954, EC 4.2.1.59). Catalysed by 3-hydroxyacyl-[acyl-carrier-protein] dehydratase: HR49_12790, HR49_20895.
(8) trans-Hex-2-enoyl-[acp] => Hexanoyl-[acp]. Hexanoyl-[acp] + NAD+ <=> trans-Hex-2-enoyl-[acp] + NADH + H+ (R04955, EC 1.3.1.9). Catalysed by enoyl-[acyl-carrier protein] reductase I: HR49_16755. Alternatively: Hexanoyl-[acp] + NADP+ <=> trans-Hex-2-enoyl-[acp] + NADPH + H+ (R04956, EC 1.3.1.10). Catalysed by enoyl-[acyl-carrier protein] reductase I: HR49_16755.
(9) Hexanoyl-[acp] + Malonyl-[acyl-carrier protein] => 3-Oxooctanoyl-[acp]. Hexanoyl-[acp] + Malonyl-[acyl-carrier protein] <=> 3-Oxooctanoyl-[acp] + CO2 + Acyl-carrier protein (R04957, EC 2.3.1.179). Catalysed by 3-oxoacyl-[acyl-carrier-protein] synthase II: HR49_12610, HR49_20080.
(10) 3-Oxooctanoyl-[acp] => (3R)-3-Hydroxyoctanoyl-[acyl-carrier protein]. (3R)-3-Hydroxyoctanoyl-[acyl-carrier protein] + NADP+ <=> 3-Oxooctanoyl-[acp] + NADPH + H+ (R04536, EC 1.1.1.100). Catalysed by 3-oxoacyl-[acyl-carrier protein] reductase: HR49_03565, HR49_10905, HR49_11420, HR49_11885, HR49_13615, HR49_14110, HR49_15145, HR49_16225, HR49_18125, HR49_18670, HR49_19370.
(11) (3R)-3-Hydroxyoctanoyl-[acyl-carrier protein] => trans-Oct-2-enoyl-[acp]. (3R)-3-Hydroxyoctanoyl-[acyl-carrier protein] <=> trans-Oct-2-enoyl-[acp] + H2O (R04537, EC 4.2.1.59). Catalysed by 3-hydroxyacyl-[acyl-carrier-protein] dehydratase: HR49_12790, HR49_20895.
(12) trans-Oct-2-enoyl-[acp] => Octanoyl-[acp]. Octanoyl-[acp] + NAD+ <=> trans-Oct-2-enoyl-[acp] + NADH + H+ (R04958, EC 1.3.1.9). Catalysed by enoyl-[acyl-carrier protein] reductase I: HR49_16755. Alternatively: Octanoyl-[acp] + NADP+ <=> trans-Oct-2-enoyl-[acp] + NADPH + H+ (R04959, EC 1.3.1.10). Catalysed by enoyl-[acyl-carrier protein] reductase I: HR49_16755.
(13) Octanoyl-[acp] + Malonyl-[acyl-carrier protein] => 3-Oxodecanoyl-[acp]. Octanoyl-[acp] + Malonyl-[acyl-carrier protein] <=> 3-Oxodecanoyl-[acp] + CO2 + Acyl-carrier protein (R04960, EC 2.3.1.179). Catalysed by 3-oxoacyl-[acyl-carrier-protein] synthase II: HR49_12610, HR49_20080.
(14) 3-Oxodecanoyl-[acp] => (3R)-3-Hydroxydecanoyl-[acyl-carrier protein]. (3R)-3-Hydroxydecanoyl-[acyl-carrier protein] + NADP+ <=> 3-Oxodecanoyl-[acp] + NADPH (R04534, EC 1.1.1.100). Catalysed by 3-oxoacyl-[acyl-carrier protein] reductase: HR49_03565, HR49_10905, HR49_11420, HR49_11885, HR49_13615, HR49_14110, HR49_15145, HR49_16225, HR49_18125, HR49_18670, HR49_19370.
(15) (3R)-3-Hydroxydecanoyl-[acyl-carrier protein] => trans-Dec-2-enoyl-[acp]. (3R)-3-Hydroxydecanoyl-[acyl-carrier protein] <=> trans-Dec-2-enoyl-[acp] + H2O (R04535, EC 4.2.1.59). Catalysed by 3-hydroxyacyl-[acyl-carrier-protein] dehydratase: HR49_12790, HR49_20895.
(16) trans-Dec-2-enoyl-[acp] => Decanoyl-[acp]. Decanoyl-[acp] + NAD+ <=> trans-Dec-2-enoyl-[acp] + NADH + H+ (R04961, EC 1.3.1.9). Catalysed by enoyl-[acyl-carrier protein] reductase I: HR49_16755. Alternatively: Decanoyl-[acp] + NADP+ <=> trans-Dec-2-enoyl-[acp] + NADPH + H+ (R04962, EC 1.3.1.10). Catalysed by enoyl-[acyl-carrier protein] reductase I: HR49_16755.
(17) Decanoyl-[acp] + Malonyl-[acyl-carrier protein] => 3-Oxododecanoyl-[acp]. Decanoyl-[acp] + Malonyl-[acyl-carrier protein] <=> 3-Oxododecanoyl-[acp] + CO2 + Acyl-carrier protein (R04963, EC 2.3.1.179). Catalysed by 3-oxoacyl-[acyl-carrier-protein] synthase II: HR49_12610, HR49_20080.
(18) 3-Oxododecanoyl-[acp] => (3R)-3-Hydroxydodecanoyl-[acyl-carrier protein]. (3R)-3-Hydroxydodecanoyl-[acyl-carrier protein] + NADP+ <=> 3-Oxododecanoyl-[acp] + NADPH + H+ (R04964, EC 1.1.1.100). Catalysed by 3-oxoacyl-[acyl-carrier protein] reductase: HR49_03565, HR49_10905, HR49_11420, HR49_11885, HR49_13615, HR49_14110, HR49_15145, HR49_16225, HR49_18125, HR49_18670, HR49_19370.
(19) (3R)-3-Hydroxydodecanoyl-[acyl-carrier protein] => trans-Dodec-2-enoyl-[acp]. (3R)-3-Hydroxydodecanoyl-[acyl-carrier protein] <=> trans-Dodec-2-enoyl-[acp] + H2O (R04965, EC 4.2.1.59). Catalysed by 3-hydroxyacyl-[acyl-carrier-protein] dehydratase: HR49_12790, HR49_20895.
(20) trans-Dodec-2-enoyl-[acp] => Dodecanoyl-[acyl-carrier protein]. Dodecanoyl-[acyl-carrier protein] + NAD+ <=> trans-Dodec-2-enoyl-[acp] + NADH + H+ (R04724, EC 1.3.1.9). Catalysed by enoyl-[acyl-carrier protein] reductase I: HR49_16755. Alternatively: Dodecanoyl-[acyl-carrier protein] + NADP+ <=> trans-Dodec-2-enoyl-[acp] + NADPH + H+ (R04725, EC 1.3.1.10). Catalysed by enoyl-[acyl-carrier protein] reductase I: HR49_16755.
(21) Dodecanoyl-[acyl-carrier protein] + Malonyl-[acyl-carrier protein] => 3-Oxotetradecanoyl-[acp]. Dodecanoyl-[acyl-carrier protein] + Malonyl-[acyl-carrier protein] <=> 3-Oxotetradecanoyl-[acp] + CO2 + Acyl-carrier protein (R04726, EC 2.3.1.179). Catalysed by 3-oxoacyl-[acyl-carrier-protein] synthase II: HR49_12610, HR49_20080.
(22) 3-Oxotetradecanoyl-[acp] => (3R)-3-Hydroxytetradecanoyl-[acyl-carrier protein]. (3R)-3-Hydroxytetradecanoyl-[acyl-carrier protein] + NADP+ <=> 3-Oxotetradecanoyl-[acp] + NADPH + H+ (R04566, EC 1.1.1.100). Catalysed by 3-oxoacyl-[acyl-carrier protein] reductase: HR49_03565, HR49_10905, HR49_11420, HR49_11885, HR49_13615, HR49_14110, HR49_15145, HR49_16225, HR49_18125, HR49_18670, HR49_19370.
(23) (3R)-3-Hydroxytetradecanoyl-[acyl-carrier protein] => trans-Tetradec-2-enoyl-[acp]. (3R)-3-Hydroxytetradecanoyl-[acyl-carrier protein] <=> trans-Tetradec-2-enoyl-[acp] + H2O (R04568, EC 4.2.1.59). Catalysed by 3-hydroxyacyl-[acyl-carrier-protein] dehydratase: HR49_12790, HR49_20895.
(24) trans-Tetradec-2-enoyl-[acp] => Tetradecanoyl-[acp]. Tetradecanoyl-[acp] + NAD+ <=> trans-Tetradec-2-enoyl-[acp] + NADH + H+ (R04966, EC 1.3.1.9). Catalysed by enoyl-[acyl-carrier protein] reductase I: HR49_16755. Alternatively: Tetradecanoyl-[acp] + NADP+ <=> trans-Tetradec-2-enoyl-[acp] + NADPH + H+ (R04967, EC 1.3.1.10). Catalysed by enoyl-[acyl-carrier protein] reductase I: HR49_16755.
(25) Tetradecanoyl-[acp] + Malonyl-[acyl-carrier protein] => 3-Oxohexadecanoyl-[acp]. Tetradecanoyl-[acp] + Malonyl-[acyl-carrier protein] <=> 3-Oxohexadecanoyl-[acp] + CO2 + Acyl-carrier protein (R04968, EC 2.3.1.179). Catalysed by 3-oxoacyl-[acyl-carrier-protein] synthase II: HR49_12610, HR49_20080.
(26) 3-Oxohexadecanoyl-[acp] => (3R)-3-Hydroxypalmitoyl-[acyl-carrier protein]. (3R)-3-Hydroxypalmitoyl-[acyl-carrier protein] + NADP+ <=> 3-Oxohexadecanoyl-[acp] + NADPH + H+ (R04543, EC 1.1.1.100). Catalysed by 3-oxoacyl-[acyl-carrier protein] reductase: HR49_03565, HR49_10905, HR49_11420, HR49_11885, HR49_13615, HR49_14110, HR49_15145, HR49_16225, HR49_18125, HR49_18670, HR49_19370.
(27) (3R)-3-Hydroxypalmitoyl-[acyl-carrier protein] => trans-Hexadec-2-enoyl-[acp]. (3R)-3-Hydroxypalmitoyl-[acyl-carrier protein] <=> trans-Hexadec-2-enoyl-[acp] + H2O (R04544, EC 4.2.1.59). Catalysed by 3-hydroxyacyl-[acyl-carrier-protein] dehydratase: HR49_12790, HR49_20895.
(28) trans-Hexadec-2-enoyl-[acp] => Hexadecanoyl-[acp]. Hexadecanoyl-[acp] + NAD+ <=> trans-Hexadec-2-enoyl-[acp] + NADH + H+ (R04969, EC 1.3.1.9). Catalysed by enoyl-[acyl-carrier protein] reductase I: HR49_16755. Alternatively: Hexadecanoyl-[acp] + NADP+ <=> trans-Hexadec-2-enoyl-[acp] + NADPH + H+ (R04970, EC 1.3.1.10). Catalysed by enoyl-[acyl-carrier protein] reductase I: HR49_16755.

[Reaction sequence 2 (genes listed for only part of it)]
(1) Palmitoyl-CoA => trans-Hexadec-2-enoyl-CoA. Palmitoyl-CoA + FAD <=> trans-Hexadec-2-enoyl-CoA + FADH2 (R01279, EC 1.3.8.7). Catalysed by acyl-CoA dehydrogenase: HR49_10270, HR49_21805.
(2) trans-Hexadec-2-enoyl-CoA <=> (S)-3-Hydroxyhexadecanoyl-CoA. (S)-3-Hydroxyhexadecanoyl-CoA <=> trans-Hexadec-2-enoyl-CoA + H2O (R04738, EC 4.2.1.17). Catalysed by enoyl-CoA hydratase: HR49_06690, HR49_11775.
(3) (S)-3-Hydroxyhexadecanoyl-CoA <=> 3-Oxopalmitoyl-CoA. (S)-3-Hydroxyhexadecanoyl-CoA + NAD+ <=> 3-Oxopalmitoyl-CoA + NADH + H+ (R04737, EC 1.1.1.35). Catalysed by 3-hydroxyacyl-CoA dehydrogenase: HR49_04950; 3-hydroxyacyl-CoA dehydrogenase: HR49_05035.
(4) 3-Oxopalmitoyl-CoA <=> Tetradecanoyl-CoA + Acetyl-CoA. Tetradecanoyl-CoA + Acetyl-CoA <=> CoA + 3-Oxopalmitoyl-CoA (R03991, EC 2.3.1.16). Catalysed by acetyl-CoA acyltransferase: HR49_05040, HR49_16605.
(5) Tetradecanoyl-CoA => trans-Tetradec-2-enoyl-CoA. Tetradecanoyl-CoA + FAD <=> trans-Tetradec-2-enoyl-CoA + FADH2 (R03990, EC 1.3.8.7). Catalysed by acyl-CoA dehydrogenase: HR49_10270, HR49_21805.
(6) trans-Tetradec-2-enoyl-CoA <=> (S)-3-Hydroxytetradecanoyl-CoA. (S)-3-Hydroxytetradecanoyl-CoA <=> trans-Tetradec-2-enoyl-CoA + H2O (R04740, EC 4.2.1.17). Catalysed by enoyl-CoA hydratase: HR49_06690, HR49_11775.
(7) (S)-3-Hydroxytetradecanoyl-CoA <=> 3-Oxotetradecanoyl-CoA. (S)-3-Hydroxytetradecanoyl-CoA + NAD+ <=> 3-Oxotetradecanoyl-CoA + NADH (R04739, EC 1.1.1.35). Catalysed by 3-hydroxyacyl-CoA dehydrogenase: HR49_04950; 3-hydroxyacyl-CoA dehydrogenase: HR49_05035.
(8) 3-Oxotetradecanoyl-CoA <=> Lauroyl-CoA + Acetyl-CoA. Lauroyl-CoA + Acetyl-CoA <=> CoA + 3-Oxotetradecanoyl-CoA (R03858, EC 2.3.1.16). Catalysed by acetyl-CoA acyltransferase: HR49_05040, HR49_16605.
(9) Lauroyl-CoA => 2-trans-Dodecenoyl-CoA. Lauroyl-CoA + FAD <=> 2-trans-Dodecenoyl-CoA + FADH2 (R03857, EC 1.3.8.7). Catalysed by acyl-CoA dehydrogenase: HR49_10270, HR49_21805.
(10) 2-trans-Dodecenoyl-CoA <=> (S)-3-Hydroxydodecanoyl-CoA. (S)-3-Hydroxydodecanoyl-CoA <=> 2-trans-Dodecenoyl-CoA + H2O (R04170, EC 4.2.1.17). Catalysed by enoyl-CoA hydratase: HR49_06690, HR49_11775.
(11) (S)-3-Hydroxydodecanoyl-CoA <=> 3-Oxododecanoyl-CoA. (S)-3-Hydroxydodecanoyl-CoA + NAD+ <=> 3-Oxododecanoyl-CoA + NADH + H+ (R04741, EC 1.1.1.35). Catalysed by 3-hydroxyacyl-CoA dehydrogenase: HR49_04950; 3-hydroxyacyl-CoA dehydrogenase: HR49_05035.
(12) 3-Oxododecanoyl-CoA <=> Decanoyl-CoA + Acetyl-CoA. Decanoyl-CoA + Acetyl-CoA <=> CoA + 3-Oxododecanoyl-CoA (R04742, EC 2.3.1.16). Catalysed by acetyl-CoA acyltransferase: HR49_05040, HR49_16605.
(13) Decanoyl-CoA => trans-Dec-2-enoyl-CoA. Decanoyl-CoA + FAD <=> trans-Dec-2-enoyl-CoA + FADH2 (R04754, EC 1.3.8.7). Catalysed by acyl-CoA dehydrogenase: HR49_10270, HR49_21805.
(14) trans-Dec-2-enoyl-CoA <=> (S)-Hydroxydecanoyl-CoA. (S)-Hydroxydecanoyl-CoA <=> trans-Dec-2-enoyl-CoA + H2O (R04744, EC 4.2.1.17). Catalysed by enoyl-CoA hydratase: HR49_06690, HR49_11775.
(15) (S)-Hydroxydecanoyl-CoA <=> 3-Oxodecanoyl-CoA. (S)-Hydroxydecanoyl-CoA + NAD+ <=> 3-Oxodecanoyl-CoA + NADH + H+ (R04743, EC 1.1.1.35). Catalysed by 3-hydroxyacyl-CoA dehydrogenase: HR49_04950; 3-hydroxyacyl-CoA dehydrogenase: HR49_05035.
(16) 3-Oxodecanoyl-CoA <=> Octanoyl-CoA + Acetyl-CoA. Octanoyl-CoA + Acetyl-CoA <=> CoA + 3-Oxodecanoyl-CoA (R03778, EC 2.3.1.16). Catalysed by acetyl-CoA acyltransferase: HR49_05040, HR49_16605.
(17) Octanoyl-CoA => trans-Oct-2-enoyl-CoA. Octanoyl-CoA + FAD <=> trans-Oct-2-enoyl-CoA + FADH2 (R03777, EC 1.3.8.7). Catalysed by acyl-CoA dehydrogenase: HR49_10270, HR49_21805.
(18) trans-Oct-2-enoyl-CoA <=> (S)-3-Hydroxyoctanoyl-CoA. (S)-3-Hydroxyoctanoyl-CoA <=> trans-Oct-2-enoyl-CoA + H2O (R04746, EC 4.2.1.17). Catalysed by enoyl-CoA hydratase: HR49_06690, HR49_11775.
(19) (S)-3-Hydroxyoctanoyl-CoA <=> 3-Oxooctanoyl-CoA. (S)-3-Hydroxyoctanoyl-CoA + NAD+ <=> 3-Oxooctanoyl-CoA + NADH + H+ (R04745, EC 1.1.1.35). Catalysed by 3-hydroxyacyl-CoA dehydrogenase: HR49_04950; 3-hydroxyacyl-CoA dehydrogenase: HR49_05035.
(20) 3-Oxooctanoyl-CoA <=> Hexanoyl-CoA + Acetyl-CoA. Hexanoyl-CoA + Acetyl-CoA <=> CoA + 3-Oxooctanoyl-CoA (R04747, EC 2.3.1.16). Catalysed by acetyl-CoA acyltransferase: HR49_05040, HR49_16605.
(21) Hexanoyl-CoA => trans-Hex-2-enoyl-CoA. Hexanoyl-CoA + FAD <=> trans-Hex-2-enoyl-CoA + FADH2 (R04751, EC 1.3.8.1, 1.3.8.7). Catalysed by butyryl-CoA dehydrogenase: HR49_21150; acyl-CoA dehydrogenase: HR49_10270, HR49_21805.
(22) trans-Hex-2-enoyl-CoA <=> (S)-Hydroxyhexanoyl-CoA. Reaction R04749. No gene is listed for this step.
(23) (S)-Hydroxyhexanoyl-CoA <=> 3-Oxohexanoyl-CoA. (S)-Hydroxyhexanoyl-CoA + NAD+ <=> 3-Oxohexanoyl-CoA + NADH + H+ (R04748, EC 1.1.1.35). Catalysed by 3-hydroxyacyl-CoA dehydrogenase: HR49_04950; 3-hydroxyacyl-CoA dehydrogenase: HR49_05035.
(24) 3-Oxohexanoyl-CoA <=> Butanoyl-CoA + Acetyl-CoA. Acetyl-CoA + Butanoyl-CoA <=> CoA + 3-Oxohexanoyl-CoA (R01177, EC 2.3.1.16, 2.3.1.9). Catalysed by acetyl-CoA C-acetyltransferase: HR49_17735, HR49_21165; acetyl-CoA acyltransferase: HR49_05040, HR49_16605.
(25) Butanoyl-CoA <=> Crotonoyl-CoA. Butanoyl-CoA + FAD <=> FADH2 + Crotonoyl-CoA (R01175, EC 1.3.8.1, 1.3.8.7). Catalysed by butyryl-CoA dehydrogenase: HR49_21150; acyl-CoA dehydrogenase: HR49_10270, HR49_21805.
(26) Crotonoyl-CoA <=> (S)-3-Hydroxybutanoyl-CoA. (S)-3-Hydroxybutanoyl-CoA <=> Crotonoyl-CoA + H2O (R03026, EC 4.2.1.17). Catalysed by enoyl-CoA hydratase: HR49_06690, HR49_11775.
(27) (S)-3-Hydroxybutanoyl-CoA <=> Acetoacetyl-CoA. (S)-3-Hydroxybutanoyl-CoA + NAD+ <=> Acetoacetyl-CoA + NADH + H+ (R01975, EC 1.1.1.35). Catalysed by 3-hydroxyacyl-CoA dehydrogenase: HR49_04950; 3-hydroxyacyl-CoA dehydrogenase: HR49_05035.
(28) Acetoacetyl-CoA <=> Acetyl-CoA. 2 Acetyl-CoA <=> CoA + Acetoacetyl-CoA (R00238, EC 2.3.1.16, 2.3.1.9). Catalysed by acetyl-CoA C-acetyltransferase: HR49_17735, HR49_21165; acetyl-CoA acyltransferase: HR49_05040, HR49_16605.

[Reaction sequence 3 (genes listed for only part of it)]
(1) Acetyl-CoA => Malonyl-CoA. ATP + Acetyl-CoA + HCO3- <=> ADP + Orthophosphate + Malonyl-CoA (R00742, EC 6.4.1.2). Catalysed by acetyl-CoA carboxylase, biotin carboxylase subunit: HR49_08885, HR49_21575; acetyl-CoA carboxylase carboxyl transferase subunit alpha: HR49_06380, HR49_12045; acetyl-CoA carboxylase carboxyl transferase subunit beta: HR49_06375, HR49_12050; acetyl-CoA carboxylase biotin carboxyl carrier protein: HR49_08880, HR49_21570.
(2) Malonyl-CoA => Malonyl-[acyl-carrier protein]. Malonyl-CoA + Acyl-carrier protein <=> CoA + Malonyl-[acyl-carrier protein] (R01626, EC 2.3.1.39). Catalysed by [acyl-carrier-protein] S-malonyltransferase: HR49_18675.
(3) From the substrate of step 1: Acetyl-CoA => Acetyl-[acyl-carrier protein]. Reaction R01624. No gene is listed for this step.
(4) Acetyl-[acyl-carrier protein] + Malonyl-[acyl-carrier protein] => Acetoacetyl-[acp]. Reaction R04355 (HR49_12610, HR49_20080), as in step 1 of reaction sequence 1.
- Alternative to steps 3-4: Acetyl-CoA + Malonyl-[acyl-carrier protein] => Acetoacetyl-[acp]. Acetyl-CoA + Malonyl-[acyl-carrier protein] <=> Acetoacetyl-[acp] + CoA + CO2 (R10707, EC 2.3.1.180). Catalysed by 3-oxoacyl-[acyl-carrier-protein] synthase III: HR49_11410, HR49_20085.

[Further reactions]
- Hexadecanoic acid => Palmitoyl-CoA. ATP + Hexadecanoic acid + CoA <=> AMP + Palmitoyl-CoA + Diphosphate (R01280, EC 6.2.1.3). Catalysed by long-chain-fatty-acid---CoA ligase: HR49_03675, HR49_04475, HR49_06680.
- Hexadecanoyl-[acp] => 3-Oxostearoyl-[acp]. Hexadecanoyl-[acp] + Malonyl-[acyl-carrier protein] <=> 3-Oxostearoyl-[acp] + Acyl-carrier protein + CO2 (R07762, EC 2.3.1.179). Catalysed by 3-oxoacyl-[acyl-carrier-protein] synthase II: HR49_12610, HR49_20080.
- 3-Oxostearoyl-[acp] => (3R)-3-Hydroxyoctadecanoyl-[acyl-carrier protein]. 3-Oxostearoyl-[acp] + NADPH + H+ <=> (3R)-3-Hydroxyoctadecanoyl-[acyl-carrier protein] + NADP+ (R07763, EC 1.1.1.100). Catalysed by 3-oxoacyl-[acyl-carrier protein] reductase: HR49_03565, HR49_10905, HR49_11420, HR49_11885, HR49_13615, HR49_14110, HR49_15145, HR49_16225, HR49_18125, HR49_18670, HR49_19370.
- (3R)-3-Hydroxyoctadecanoyl-[acyl-carrier protein] => (2E)-Octadecenoyl-[acp]. (3R)-3-Hydroxyoctadecanoyl-[acyl-carrier protein] <=> (2E)-Octadecenoyl-[acp] + H2O (R07764, EC 2.3.1.-, 4.2.1.-). Catalysed by 3-hydroxyacyl-[acyl-carrier-protein] dehydratase: HR49_12790, HR49_20895.
- (2E)-Octadecenoyl-[acp] => Octadecanoyl-[acyl-carrier protein]. (2E)-Octadecenoyl-[acp] + NADH + H+ <=> Octadecanoyl-[acyl-carrier protein] + NAD+ (R07765, EC 1.3.1.9). Catalysed by enoyl-[acyl-carrier protein] reductase I: HR49_16755.

This pathway is Fatty acid metabolism - Lysinibacillus fusiformis.
KEGG pathway lfu01212
Class: Pathway map

[Modules complete in this genome]
- beta-Oxidation, acyl-CoA synthesis (M00086)
- Fatty acid biosynthesis, initiation (M00082)
- Fatty acid biosynthesis, elongation (M00083)
- beta-Oxidation (M00087)
